Glyoxylate and dicarboxylate metabolism in Escherichia coli 541 1
Subsystem of AGORA2 Escherichia coli 541 1, a genome-scale metabolic model of Escherichia coli 541 1, version 2.01. It holds 20 reactions and 43 genes.

- 2-Hydroxy-3-oxoadipate + CO2 <-> 2-Oxoglutarate + glyoxylate + H+ in the cytosol. 2-Hydroxy-3-oxoadipate glyoxylate-lyase (carboxylating), encoded by EC5411_RS03010 or WP_001446520.1.
- 2 glyoxylate + H+ -> 2-Hydroxy-3-oxopropanoate + CO2 in the cytosol. glyoxalate carboligase (EC 4.1.1.47), encoded by WP_001297446.1 or EC5411_RS12615.
- 3-hydroxypyruvate <-> 2-Hydroxy-3-oxopropanoate in the cytosol. hydroxypyruvate isomerase (EC 5.3.1.22), encoded by EC5411_RS12610 or EC5411_RS21020 or WP_000943556.1.
- 2-Hydroxy-3-oxopropanoate + H+ + NADH -> D-glycerate + NAD+ in the cytosol. tartronate semialdehyde reductase irreversible, encoded by (EC5411_RS19010 or WP_000765839.1 or EC5411_RS12605 or WP_001303675.1) or (WP_000765839.1 or EC5411_RS19010 or WP_001303675.1 or EC5411_RS12605).
- ATP + D-glycerate -> D-Glycerate 2-phosphate + ADP + H+ in the cytosol. Glycerate Kinase (EC 2.7.1.165, 2.7.1.31), encoded by EC5411_RS06070 or WP_000789751.1 or EC5411_RS02325.
- 2-Hydroxy-3-oxopropanoate + H+ + NADPH <-> D-glycerate + NADP+ in the cytosol. tartronate semialdehyde reductase, NADP (EC 1.1.1.60), encoded by (WP_000765839.1 or EC5411_RS19010 or EC5411_RS12605 or WP_001303675.1) or (WP_000765839.1 or EC5411_RS19010 or EC5411_RS12605 or WP_001303675.1).
- glyoxylate + H2O + NAD+ -> 2 H+ + NADH + oxalate(2-) in the cytosol. Glyoxylate Oxidase, encoded by WP_000153502.1 or WP_000115948.1 or WP_000183978.1 or WP_001065570.1 or WP_001075711.1.
- CoA + H+ + L-malate <-> Acetyl-CoA + glyoxylate + H2O in the cytosol. Glyoxylate synthase, reversible (EC 2.3.3.9), encoded by 752786.3.3444_44.peg or 752786.3.871_45.peg.
- Formate + NAD+ -> CO2 + NADH in the cytosol. Formate Dehydrogenase (EC 1.2.1.2), encoded by EC5411_RS06755 or (EC5411_RS0125070 or EC5411_RS0125065) or EC5411_RS06760 or EC5411_RS06630 or (EC5411_RS18100 or EC5411_RS18095) or EC5411_RS18110 or EC5411_RS18105 or EC5411_RS18090.
- glycolaldehyde + H2O + NAD+ <-> glycolate + 2 H+ + NADH in the cytosol. Glycolaldehyde dehydrogenase (EC 1.2.1.21), encoded by EC5411_RS16175.
- glycolate + O2 -> glyoxylate + Hydrogen peroxide in the cytosol. Glycolate oxidase (EC 1.1.3.15), encoded by WP_000026117.1 or (unknown gene and EC5411_RS19725).
- glycolate + Ubiquinone-8 -> glyoxylate + Ubiquinol-8 in the cytosol. Glycolate oxidase (EC 1.1.3.15), encoded by EC5411_RS19730 and EC5411_RS19735 and EC5411_RS19725.
- glycolate + Menaquinone 8 -> glyoxylate + Menaquinol 8 in the cytosol. Glycolate oxidase (EC 1.1.3.15), encoded by EC5411_RS19735 and EC5411_RS19730 and EC5411_RS19725.
- 2-Demethylmenaquinone 8 + glycolate -> 2-Demethylmenaquinol 8 + glyoxylate in the cytosol. Glycolate oxidase (EC 1.1.3.15), encoded by EC5411_RS19725 and EC5411_RS19730 and EC5411_RS19735.
- H+ + (S)-lactaldehyde + NADH <-> (S)-propane-1,2-diol + NAD+ in the cytosol. lacaldehyde reductase (S-propane-1,2-diol forming) (EC 1.1.1.77), encoded by (EC5411_RS20705 or WP_000013588.1) or (EC5411_RS20705 or WP_000013588.1).
- 2-phosphonatoglycolate(3-) + H2O -> glycolate + phosphate in the cytosol. Phosphoglycolate Phosphatase (EC 3.1.3.18), encoded by EC5411_RS22815 or WP_001031705.1.
- H+ + L-tartrate -> CO2 + D-glycerate in the cytosol. (R,R)-tartrate carboxy-lyase (D-glycerate-forming), irreversible, encoded by EC5411_RS05255 and EC5411_RS05255.
- L-tartrate -> H2O + Oxaloacetate in the cytosol. L(+)-tartrate dehydratase (EC 4.2.1.32), encoded by EC5411_RS19315 or EC5411_RS19320.
- NAD+ + L-tartrate <-> H+ + NADH + Oxaloglycolate in the cytosol. tartrate dehydrogenase (EC 1.1.1.93), encoded by (EC5411_RS05255 and EC5411_RS05255) or EC5411_RS05255.
- NAD+ + meso-Tartrate <-> H+ + NADH + Oxaloglycolate in the cytosol. meso-Tartaric acid:NAD+ oxidoreductase (EC 1.1.1.93), encoded by (EC5411_RS05255 and EC5411_RS05255) or EC5411_RS05255.

Genes: EC5411_RS03010, WP_001446520.1, EC5411_RS06755, EC5411_RS0125070, EC5411_RS0125065, EC5411_RS06760, EC5411_RS06630, EC5411_RS18100, EC5411_RS18095, EC5411_RS18110, EC5411_RS18105, EC5411_RS18090, EC5411_RS16175, WP_001297446.1, EC5411_RS12615, WP_000153502.1, WP_000115948.1, WP_000183978.1, WP_001065570.1, WP_001075711.1, 752786.3.3444_44.peg, 752786.3.871_45.peg, EC5411_RS06070, WP_000789751.1, EC5411_RS02325, WP_000026117.1, EC5411_RS19725, EC5411_RS19730, EC5411_RS19735, EC5411_RS12610, EC5411_RS21020, WP_000943556.1, EC5411_RS20705, WP_000013588.1, EC5411_RS22815, WP_001031705.1, EC5411_RS05255, EC5411_RS19315, EC5411_RS19320, EC5411_RS19010, WP_000765839.1, EC5411_RS12605, WP_001303675.1